One subsystem of Lactobacillus taiwanensis strain 601a (Tjmoutinho/Lactobacillus), a genome-scale metabolic model of Lactobacillus taiwanensis: 9 reactions and 8 genes.
The model file names no subsystems; reactions are grouped by the subsystem or pathway that their identifiers have in BiGG, VMH, KEGG or MetaCyc, so a group may be only a fragment of its pathway.

- H2O + NADP + 4-Oxobutanoate -> NADPH + Succinate + 2 H+ in the cytosol. Succinate-semialdehyde:NADP+ oxidoreductase (EC 1.2.1.16, 1.2.1.79), encoded by 508451_._10_._peg_._442.
- H2O + N-Acetyl-L-aspartate <-> Acetate + L-Aspartate in the cytosol. N-Acetyl-L-aspartate amidohydrolase (EC 3.5.1.15), encoded by 508451_._10_._peg_._479.
- H2O + ATP + L-Aspartate + L-Glutamine -> PPi + AMP + L-Glutamate + 2 H+ + L-Asparagine in the cytosol. L-aspartate:L-glutamine amido-ligase (AMP-forming) (EC 6.3.5.4), encoded by 508451_._10_._peg_._771.
- ATP + NH3 + L-Glutamate -> ADP + Phosphate + L-Glutamine + H+ in the cytosol. L-Glutamate:ammonia ligase (ADP-forming) (EC 6.3.1.2), encoded by 508451_._10_._peg_._1383.
- H2O + L-Glutamine -> NH3 + L-Glutamate in the cytosol. L-Glutamine amidohydrolase (EC 3.5.1.2, 3.5.1.38, 6.3.5.4), encoded by 508451_._10_._peg_._133.
- 2-Oxoglutarate + L-Aspartate <-> L-Glutamate + Oxaloacetate in the cytosol. L-Aspartate:2-oxoglutarate aminotransferase (EC 2.6.1.1), encoded by 508451_._10_._peg_._1195.
- ATP + NH3 + L-Aspartate -> PPi + AMP + 2 H+ + L-Asparagine in the cytosol. L-Aspartate:ammonia ligase (AMP-forming) (EC 6.3.1.1, 6.3.5.4), encoded by 508451_._10_._peg_._510.
- H2O + NAD + 4-Oxobutanoate -> NADH + Succinate + 2 H+ in the cytosol. Succinate-semialdehyde:NAD+ oxidoreductase (EC 1.2.1.16, 1.2.1.24), encoded by 508451_._10_._peg_._442.
- H2O + 2 ATP + CO2 + NH3 <-> 2 ADP + Phosphate + 3 H+ + Carbamoylphosphate in the cytosol. Carbon-dioxide:ammonia ligase (ADP-forming,carbamate-phosphorylating) (EC 6.3.4.16, 6.3.4.16-), encoded by 508451_._10_._peg_._869.

Subsystem: Alanine, aspartate and glutamate metabolism